One subsystem of AGORA2 Staphylococcus aureus M0334, a genome-scale metabolic model of Staphylococcus aureus M0334, version 2.01: 24 reactions and 18 genes.

1. 4-amino-4-deoxychorismate synthase, EC 2.6.1.85
   chorismate + L-glutamine → 4-amino-4-deoxychorismate + L-glutamate  (cytosol)
   Genes: 1158522.3.1471_21.peg or 1158522.3.1472_22.peg

2. 4-aminobenzoate synthase, EC 4.1.3.38
   4-amino-4-deoxychorismate → 4-Aminobenzoate + H+ + Pyruvate  (cytosol)
   Genes: 1158522.3.1472_22.peg or 1158522.3.1473.peg

3. dihydropteroate synthase, EC 2.5.1.15
   2-Amino-4-hydroxy-6-hydroxymethyl-7,8-dihydropteridine + 4-Aminobenzoate → Dihydropteroate + H2O  (cytosol)
   Genes: UGS_RS10380

4. dihydrofolate synthase, EC 6.3.2.12
   ATP + Dihydropteroate + L-glutamate → ADP + 7,8-Dihydrofolate + H+ + phosphate  (cytosol)
   Genes: 1158522.3.2464_11_19.peg

5. dihydrofolate reductase, EC 1.5.1.3
   7,8-Dihydrofolate + NADP+ ⇌ Folate + NADPH  (cytosol)
   Genes: UGS_RS15000

6. Dihydrofolate Reductase, EC 1.5.1.3
   7,8-Dihydrofolate + H+ + NADPH ⇌ NADP+ + 5,6,7,8-Tetrahydrofolate  (cytosol)
   Genes: 1158522.3.2172_12.peg

7. TetrahydrofolateL-glutamate gamma-ligase (ADP-forming), EC 6.3.2.17
   ATP + L-glutamate + 5,6,7,8-Tetrahydrofolate → ADP + H+ + phosphate + Tetrahydrofolyl-[Glu](2)  (cytosol)
   Genes: 1158522.3.2464_11_19.peg

8. Formate-Tetrahydrofolate Ligase, EC 6.3.2.17
   ATP + Formate + 5,6,7,8-Tetrahydrofolate → 10-Formyltetrahydrofolate + ADP + phosphate  (cytosol)
   Genes: UGS_RS16745

9. Folylpolyglutamate Synthetase (10Fthf), EC 6.3.2.17
   10-Formyltetrahydrofolate + ATP + 4 L-glutamate → 10-formyltetrahydrofolate-[Glu](5) + ADP + 3 H2O + H+ + phosphate  (cytosol)
   Genes: UGS_RS16410 and UGS_RS16410

10. Methenyltetrahydrofolate Cyclohydrolase, EC 3.5.4.9
   H2O + 5,10-Methenyltetrahydrofolate ⇌ 10-Formyltetrahydrofolate + H+  (cytosol)
   Genes: UGS_RS16745 or (UGS_RS13200 and UGS_RS13200)

11. dihydropteroate synthase, EC 2.5.1.15
   2-Amino-4-hydroxy-6-hydroxymethyl-7,8-dihydropteridine diphosphate + 4-Aminobenzoate → Dihydropteroate + Diphosphate  (cytosol)
   Genes: 1158522.3.1246.peg

12. alkaline phosphatase (Dihydroneopterin), EC 3.1.3.1
   7,8-dihydroneopterin 3-triphosphate(4-) + 3 H2O → Dihydroneopterin + 2 H+ + 3 phosphate  (cytosol)
   Genes: UGS_RS07630

13. dihydroneopterin aldolase, EC 4.1.2.25
   Dihydroneopterin → 2-Amino-4-hydroxy-6-hydroxymethyl-7,8-dihydropteridine + glycolaldehyde  (cytosol)
   Genes: 1158522.3.1247_7.peg

14. 2-amino-4-hydroxy-6-hydroxymethyldihydropteridine diphosphokinase, EC 2.7.6.3
   2-Amino-4-hydroxy-6-hydroxymethyl-7,8-dihydropteridine + ATP → 2-Amino-4-hydroxy-6-hydroxymethyl-7,8-dihydropteridine diphosphate + AMP + H+  (cytosol)
   Genes: 1158522.3.1248.peg

15. Meso-diaminopimelate D-dehydrogenase, EC 1.4.1.16
   meso-2,6-Diaminoheptanedioate + H2O + NADP+ ⇌ H+ + L-2-Amino-6-oxopimelate + NADPH + Ammonium  (cytosol)
   Genes: 1158522.3.2147.peg

16. Dihydroneopterin triphosphate pyrophosphatase, EC 3.6.1.-
   7,8-dihydroneopterin 3-triphosphate(4-) + H2O → Dihydroneopterin monophosphate + H+ + Diphosphate  (cytosol)

17. Dihydroneopterin monophosphate dephosphorylase, EC 3.6.1.-
   Dihydroneopterin monophosphate + H2O → Dihydroneopterin + phosphate  (cytosol)

18. 5-Formethyltetrahydrofolate Cyclo-Ligase, EC 6.3.3.2
   5-formyltetrahydrofolate(2-) + ATP → ADP + 5,10-Methenyltetrahydrofolate + phosphate  (cytosol)
   Genes: UGS_RS15870

19. Methylenetetrahydrofolate Dehydrogenase (NADP), EC 1.5.1.5
   5,10-Methylenetetrahydrofolate + NADP+ ⇌ 5,10-Methenyltetrahydrofolate + NADPH  (cytosol)
   Genes: UGS_RS13200 and UGS_RS13200

20. methylenetetrahydrofolate reductase NADPH2, EC 1.5.1.20
   5-Methyltetrahydrofolate + NADP+ ⇌ 2 H+ + 5,10-Methylenetetrahydrofolate + NADPH  (cytosol)
   Genes: UGS_RS09730

21. GTP 7, 8-8, 9-Dihydrolase, EC 3.5.4.16
   GTP + H2O → Formamidopyrimidine nucleoside triphosphate  (cytosol)
   Genes: UGS_RS10855

22. Formamidopyrimidine Nucleoside Triphosphate 7, 8-8, 9-Dihydrolase, EC 3.5.4.16
   Formamidopyrimidine nucleoside triphosphate + H2O → 2,5-Diaminopyrimidine nucleoside triphosphate + Formate + H+  (cytosol)
   Genes: UGS_RS10855

23. GTP 7, 8-8, 9-Dihydrolase, EC 3.5.4.16
   2,5-Diaminopyrimidine nucleoside triphosphate → 2,5-Diamino-6-(5-triphosphoryl-3,4-trihydroxy-2-oxopentyl)- amino-4-oxopyrimidine  (cytosol)
   Genes: UGS_RS10855

24. 2-Amino-4-Hydroxy-6- (Erythro-1, 2, 3-Trihydroxypropyl) Dihydropteridine Triphosphate 7, 8-8, 9-Dihydrolase, EC 3.5.4.16
   7,8-dihydroneopterin 3-triphosphate(4-) + H2O → 2,5-Diamino-6-(5-triphosphoryl-3,4-trihydroxy-2-oxopentyl)- amino-4-oxopyrimidine  (cytosol)
   Genes: UGS_RS10855

Genes: 1158522.3.1472_22.peg, 1158522.3.1473.peg, 1158522.3.1471_21.peg, UGS_RS07630, 1158522.3.2147.peg, UGS_RS15000, 1158522.3.2172_12.peg, 1158522.3.2464_11_19.peg, 1158522.3.1247_7.peg, UGS_RS10380, 1158522.3.1246.peg, UGS_RS16410, UGS_RS15870, UGS_RS16745, 1158522.3.1248.peg, UGS_RS09730, UGS_RS13200, UGS_RS10855

Subsystem: Folate metabolism